A KEGG organism pathway
Organism: Mucilaginibacter sp. KACC 22773 (Prokaryotes > Bacteria > Bacteroidota > Mucilaginibacter)
Projected from a reference pathway through KEGG orthologs, so not all of it need apply to this organism.
Only part of this genome's gene assignments is listed here.

Reaction sequence 1 (genes listed for only part of it):
1. L-Methionine => S-Adenosyl-L-methionine. Orthophosphate + Diphosphate + S-Adenosyl-L-methionine <=> ATP + L-Methionine + H2O (R00177, EC 2.5.1.6). Catalysed by S-adenosylmethionine synthetase: metK (PQ469_23260).
2. S-Adenosyl-L-methionine => S-Adenosyl-L-homocysteine. Reaction R04858.
3. S-Adenosyl-L-homocysteine => L-Homocysteine. S-Adenosyl-L-homocysteine + H2O <=> Adenosine + L-Homocysteine (R00192, EC 3.13.2.1). Catalysed by adenosylhomocysteinase: ahcY (PQ469_00855).
4. L-Serine + L-Homocysteine => L-Cystathionine. Reaction R01290.

Further reactions:
Tetrahydrofolate <=> 5,10-Methylenetetrahydrofolate. [Protein]-S8-aminomethyldihydrolipoyllysine + Tetrahydrofolate <=> Dihydrolipoylprotein + 5,10-Methylenetetrahydrofolate + Ammonia (R04125, EC 2.1.2.10). Catalysed by glycine cleavage system T protein (aminomethyltransferase): gcvT (PQ469_28955).
5,10-Methenyltetrahydrofolate => Folinic acid. Folinic acid <=> 5,10-Methenyltetrahydrofolate + H2O (R02300, EC 2.1.2.10). Catalysed by glycine cleavage system T protein (aminomethyltransferase): gcvT.

Other genes on the map:
lpdA (PQ469_02815): dihydrolipoyl dehydrogenase [K00382; EC 1.8.1.4]
lpdA (PQ469_19555): dihydrolipoyl dehydrogenase [K00382; EC 1.8.1.4]

This pathway is One carbon pool by folate - Mucilaginibacter sp. KACC 22773.
KEGG pathway muk00670
Class: Metabolism > Metabolism of cofactors and vitamins
